Geraniol degradation in Caldicellulosiruptor saccharolyticus (strain ATCC 43494 / DSM 8903)
Subsystem of Path2Models BMID000000140266, a genome-scale metabolic model of Caldicellulosiruptor saccharolyticus (strain ATCC 43494 / DSM 8903). It holds 1 reaction and 1 gene.
The model assigns no subsystems; reactions are grouped by the KEGG pathway of their KEGG reaction, so a group may be only a fragment of its pathway. Arrows are two-way because the pipeline did not curate directions.

1. R08092 (MNXR60654_i), EC 1.3.99.-
   FADH2 + (2E)-5-methylhexa-2,4-dienoyl-CoA ⇌ 5-methylhex-4-enoyl-CoA + FAD  (intracellular)
   Genes: Csac_1797
   KEGG R08092